A KEGG organism pathway
Organism: Klebsiella pneumoniae subsp. pneumoniae KPNIH29 (Prokaryotes > Bacteria > Enterobacteria > Klebsiella)
Genes are placed on KEGG's reference pathway by orthology. The organism may not use every step.
Only part of this genome's gene assignments is listed here.

Genes:
KPNIH29_10120: isocitrate dehydrogenase [K00031; EC 1.1.1.42]
KPNIH29_16590: long-chain fatty acid--CoA ligase [K01897; EC 6.2.1.3]
nudC (KPNIH29_01165): NADH pyrophosphatase [K03426; EC 3.6.1.22]
katE (KPNIH29_10900): hydroperoxidase [K03781; EC 1.11.1.6]
KPNIH29_00330: superoxide dismutase [K04564; EC 1.15.1.1]
KPNIH29_14895: superoxide dismutase [K04564; EC 1.15.1.1]
KPNIH29_14845: superoxide dismutase [K04565; EC 1.15.1.1]

Name of this pathway: Peroxisome - Klebsiella pneumoniae subsp. pneumoniae KPNIH29
KEGG pathway kpv04146
Class: Cellular Processes > Transport and catabolism

Peroxisomes are essential organelles that play a key role in redox signalling and lipid homeostasis. They contribute to many crucial metabolic processes such as fatty acid oxidation, biosynthesis of ether lipids and free radical detoxification. The biogenesis of peroxisomes starts with the early peroxins PEX3, PEX16 and PEX19 and proceeds via several steps. The import of membrane proteins into peroxisomes needs PEX19 for recognition, targeting and insertion via docking at PEX3. Matrix proteins in the cytosol are recognized by peroxisomal targeting signals (PTS) and transported to the docking complex at the peroxisomal membrane. Peroxisomes' deficiencies lead to severe and often fatal inherited peroxisomal disorders (PD). PDs are usually classified in two groups. The first group is disorders of peroxisome biogenesis which include Zellweger syndrome, and the second group is single peroxisomal enzyme deficiencies.
